Tissue (WalhoutLab/eFPA): Transport (part 2 of 4)
Organism: an organism or community that the file does not name
1272 reactions and 45 genes.

306. TCE0674_I
   Pyruvate [extracellular space] <=> Pyruvate [cytosol]
   Genes: ND

307. TCE0674_L
   Pyruvate [extracellular space] <=> Pyruvate [cytosol]
   Genes: ND

308. TCM1280_I
   Pyruvate [cytosol] <=> Pyruvate [mitochondrion]
   Genes: ND

309. TCE0674_X
   Pyruvate [extracellular space] <=> Pyruvate [cytosol]
   Genes: ND

310. TCM1280_X
   Pyruvate [cytosol] <=> Pyruvate [mitochondrion]
   Genes: ND

311. TCE0687_I
   Nicotinate [extracellular space] <=> Nicotinate [cytosol]
   Genes: ND

312. TCE5405_I
   Nicotinate [extracellular space] + Sodium [extracellular space] <=> Nicotinate [cytosol] + Sodium [cytosol]
   Genes: ND

313. TCE5405_L
   Sodium [extracellular space] + Nicotinate [extracellular space] <=> Nicotinate [cytosol] + Sodium [cytosol]
   Genes: ND

314. TCE0687_L
   Nicotinate [extracellular space] => Nicotinate [cytosol]
   Genes: ND

315. TCE0687_X
   Nicotinate [extracellular space] => Nicotinate [cytosol]
   Genes: ND

316. TCE5405_X
   Nicotinate [extracellular space] + Sodium [extracellular space] <=> Nicotinate [cytosol] + Sodium [cytosol]
   Genes: ND

317. TCE0694_I
   L-Ascorbate [extracellular space] <=> L-Ascorbate [cytosol]
   Genes: ND

318. TCE0694_L
   L-Ascorbate [extracellular space] <=> L-Ascorbate [cytosol]
   Genes: ND

319. TCE0694_X
   L-Ascorbate [extracellular space] <=> L-Ascorbate [cytosol]
   Genes: ND

320. TCE0697_I
   ATP [cytosol] + H2O [cytosol] + 3 beta-Alanine [cytosol] => ADP [cytosol] + H+ [cytosol] + Phosphate [cytosol] + 3 beta-Alanine [extracellular space]
   Genes: ND

321. TCE0697_X
   ATP [cytosol] + H2O [cytosol] + 3 beta-Alanine [cytosol] => ADP [cytosol] + H+ [cytosol] + Phosphate [cytosol] + 3 beta-Alanine [extracellular space]
   Genes: ND

322. TCE0699_L
   ATP [cytosol] + H2O [cytosol] + Phosphatidylserine (bacteria) [extracellular space] => ADP [cytosol] + H+ [cytosol] + Phosphate [cytosol] + Phosphatidylserine (bacteria) [cytosol]
   Genes: ND

323. TCE0706_I
   Acetoacetate [extracellular space] <=> Acetoacetate [cytosol]
   Genes: ND

324. TCE0706_L
   Acetoacetate [extracellular space] <=> Acetoacetate [cytosol]
   Genes: ND

325. TCM0072_I
   Acetoacetate [cytosol] <=> Acetoacetate [mitochondrion]
   Genes: ND

326. TCE0706_X
   Acetoacetate [extracellular space] <=> Acetoacetate [cytosol]
   Genes: ND

327. TCM0072_X
   Acetoacetate [cytosol] <=> Acetoacetate [mitochondrion]
   Genes: ND

328. TCE0710_I
   3,4-Dihydroxy-L-phenylalanine [extracellular space] <=> 3,4-Dihydroxy-L-phenylalanine [cytosol]
   Genes: ND

329. TCE0710_X
   3,4-Dihydroxy-L-phenylalanine [extracellular space] <=> 3,4-Dihydroxy-L-phenylalanine [cytosol]
   Genes: ND

330. TCE0712_I
   4-Hydroxyphenylacetate [cytosol] <=> 4-Hydroxyphenylacetate [extracellular space]
   Genes: ND

331. TCE0712_X
   4-Hydroxyphenylacetate [cytosol] <=> 4-Hydroxyphenylacetate [extracellular space]
   Genes: ND

332. TCE0712_L
   4-Hydroxyphenylacetate [cytosol] <=> 4-Hydroxyphenylacetate [extracellular space]
   Genes: ND

333. TCE0713_I
   Pyridoxamine [extracellular space] <=> Pyridoxamine [cytosol]
   Genes: ND

334. TCE0713_L
   Pyridoxamine [extracellular space] <=> Pyridoxamine [cytosol]
   Genes: ND

335. TCE0713_X
   Pyridoxamine [extracellular space] <=> Pyridoxamine [cytosol]
   Genes: ND

336. TCE0716_I
   D-Lactate [extracellular space] <=> D-Lactate [cytosol]
   Genes: ND

337. TCE0716_L
   D-Lactate [extracellular space] <=> D-Lactate [cytosol]
   Genes: ND

338. TCM1279_I
   D-Lactate [cytosol] <=> D-Lactate [mitochondrion]
   Genes: ND

339. TCE0716_X
   D-Lactate [extracellular space] <=> D-Lactate [cytosol]
   Genes: ND

340. TCM1279_X
   D-Lactate [cytosol] <=> D-Lactate [mitochondrion]
   Genes: ND

341. TCE0718_I
   L-Methionine [extracellular space] <=> L-Methionine [cytosol]
   Genes: ND

342. TCE0718_L
   L-Methionine [extracellular space] <=> L-Methionine [cytosol]
   Genes: ND

343. TCM1058_I
   L-Methionine [mitochondrion] <=> L-Methionine [cytosol]
   Genes: ND

344. TCE0718_X
   L-Methionine [extracellular space] <=> L-Methionine [cytosol]
   Genes: ND

345. TCM1058_X
   L-Methionine [mitochondrion] <=> L-Methionine [cytosol]
   Genes: ND

346. TCE0719_I
   4-Aminobutanoate [extracellular space] <=> 4-Aminobutanoate [cytosol]
   Genes: ND

347. TCE0719_L
   4-Aminobutanoate [extracellular space] <=> 4-Aminobutanoate [cytosol]
   Genes: ND

348. TCM1286_I
   4-Aminobutanoate [cytosol] <=> 4-Aminobutanoate [mitochondrion]
   Genes: ND

349. TCE0719_X
   4-Aminobutanoate [extracellular space] <=> 4-Aminobutanoate [cytosol]
   Genes: ND

350. TCM1286_X
   4-Aminobutanoate [cytosol] <=> 4-Aminobutanoate [mitochondrion]
   Genes: ND

351. TCE0723_I
   Retinoate [cytosol] <=> Retinoate [extracellular space]
   Genes: ND

352. TCE0723_X
   Retinoate [cytosol] <=> Retinoate [extracellular space]
   Genes: ND

353. TCE0723_L
   Retinoate [cytosol] <=> Retinoate [extracellular space]
   Genes: ND

354. TCE0732_I
   Deoxyadenosine [extracellular space] <=> Deoxyadenosine [cytosol]
   Genes: ND

355. TCE0732_L
   Deoxyadenosine [extracellular space] <=> Deoxyadenosine [cytosol]
   Genes: ND

356. TCE0732_X
   Deoxyadenosine [extracellular space] <=> Deoxyadenosine [cytosol]
   Genes: ND

357. TCE0735_I
   L-Cysteine [extracellular space] <=> L-Cysteine [cytosol]
   Genes: ND

358. TCE0735_L
   L-Cysteine [extracellular space] <=> L-Cysteine [cytosol]
   Genes: ND

359. TCM5027_I
   L-Cysteine [cytosol] => L-Cysteine [mitochondrion]
   Genes: ND

360. TCE0735_X
   L-Cysteine [extracellular space] <=> L-Cysteine [cytosol]
   Genes: ND

361. TCM5027_X
   L-Cysteine [cytosol] => L-Cysteine [mitochondrion]
   Genes: ND

362. TCE0739_I
   ADPribose [extracellular space] <=> ADPribose [cytosol]
   Genes: ND

363. TCE0739_L
   ADPribose [extracellular space] => ADPribose [cytosol]
   Genes: ND

364. TCE0739_X
   ADPribose [extracellular space] => ADPribose [cytosol]
   Genes: ND

365. TCE0743_I
   ATP [cytosol] + H2O [cytosol] + cAMP [cytosol] => ADP [cytosol] + H+ [cytosol] + Phosphate [cytosol] + cAMP [extracellular space]
   Genes: ND

366. TCE0743_X
   ATP [cytosol] + H2O [cytosol] + cAMP [cytosol] => ADP [cytosol] + H+ [cytosol] + Phosphate [cytosol] + cAMP [extracellular space]
   Genes: ND

367. TCE0745_I
   Deoxyribose [extracellular space] <=> Deoxyribose [cytosol]
   Genes: ND

368. TCE0745_L
   Deoxyribose [extracellular space] <=> Deoxyribose [cytosol]
   Genes: ND

369. TCE0745_X
   Deoxyribose [extracellular space] <=> Deoxyribose [cytosol]
   Genes: ND

370. TCE0752_I
   Glycine betaine [extracellular space] + 2 Sodium [extracellular space] <=> 2 Sodium [cytosol] + Glycine betaine [cytosol]
   Genes: ND

371. TCE0752_L
   2 Sodium [extracellular space] + Glycine betaine [extracellular space] <=> 2 Sodium [cytosol] + Glycine betaine [cytosol]
   Genes: ND

372. TCM0106_I
   Glycine betaine [mitochondrion] <=> Glycine betaine [cytosol]
   Genes: ND

373. TCE0752_X
   Glycine betaine [extracellular space] + 2 Sodium [extracellular space] <=> 2 Sodium [cytosol] + Glycine betaine [cytosol]
   Genes: ND

374. TCM0106_X
   Glycine betaine [mitochondrion] <=> Glycine betaine [cytosol]
   Genes: ND

375. TCE0757_I
   Choline [extracellular space] <=> Choline [cytosol]
   Genes: ND

376. TCE0757_L
   Choline [extracellular space] <=> Choline [cytosol]
   Genes: ND

377. TCM0196_I
   Choline [cytosol] <=> Choline [mitochondrion]
   Genes: ND

378. TCE0757_X
   Choline [extracellular space] <=> Choline [cytosol]
   Genes: ND

379. TCM0196_X
   Choline [cytosol] <=> Choline [mitochondrion]
   Genes: ND

380. TCE0758_I
   L-Phenylalanine [extracellular space] <=> L-Phenylalanine [cytosol]
   Genes: ND

381. TCE0758_L
   L-Phenylalanine [extracellular space] <=> L-Phenylalanine [cytosol]
   Genes: ND

382. TCM1075_I
   L-Phenylalanine [mitochondrion] <=> L-Phenylalanine [cytosol]
   Genes: ND

383. TCE0758_X
   L-Phenylalanine [extracellular space] <=> L-Phenylalanine [cytosol]
   Genes: ND

384. TCM1075_X
   L-Phenylalanine [mitochondrion] <=> L-Phenylalanine [cytosol]
   Genes: ND

385. TCE0766_I
   Nicotinamide [extracellular space] <=> Nicotinamide [cytosol]
   Genes: ND

386. TCE0766_L
   Nicotinamide [extracellular space] => Nicotinamide [cytosol]
   Genes: ND

387. TCE0766_X
   Nicotinamide [extracellular space] => Nicotinamide [cytosol]
   Genes: ND

388. TCE0772_I
   Guanosine [extracellular space] <=> Guanosine [cytosol]
   Genes: ND

389. TCE0772_L
   Guanosine [extracellular space] <=> Guanosine [cytosol]
   Genes: ND

390. TCE0772_X
   Guanosine [extracellular space] <=> Guanosine [cytosol]
   Genes: ND

391. TCE0777_I
   7-alpha,27-Dihydroxycholesterol [cytosol] <=> 7-alpha,27-Dihydroxycholesterol [extracellular space]
   Genes: ND

392. TCE0777_X
   7-alpha,27-Dihydroxycholesterol [cytosol] <=> 7-alpha,27-Dihydroxycholesterol [extracellular space]
   Genes: ND

393. TCE0779_I
   Adenosine [extracellular space] <=> Adenosine [cytosol]
   Genes: ND

394. TCE0779_L
   Adenosine [extracellular space] <=> Adenosine [cytosol]
   Genes: ND

395. TCE0779_X
   Adenosine [extracellular space] <=> Adenosine [cytosol]
   Genes: ND

396. TCE0784_I
   Cytidine [extracellular space] <=> Cytidine [cytosol]
   Genes: ND

397. TCE0784_L
   Cytidine [extracellular space] <=> Cytidine [cytosol]
   Genes: ND

398. TCM0173_I
   Cytidine [cytosol] <=> Cytidine [mitochondrion]
   Genes: ND

399. TCE0784_X
   Cytidine [extracellular space] <=> Cytidine [cytosol]
   Genes: ND

400. TCM0173_X
   Cytidine [cytosol] <=> Cytidine [mitochondrion]
   Genes: ND

401. TCE0788_I
   Deoxyguanosine [extracellular space] <=> Deoxyguanosine [cytosol]
   Genes: ND

402. TCE0788_L
   Deoxyguanosine [extracellular space] <=> Deoxyguanosine [cytosol]
   Genes: ND

403. TCE0788_X
   Deoxyguanosine [extracellular space] <=> Deoxyguanosine [cytosol]
   Genes: ND

404. TCE0795_I
   taurocholic acid [extracellular space] <=> taurocholic acid [cytosol]
   Genes: ND

405. TCE0795_X
   taurocholic acid [extracellular space] <=> taurocholic acid [cytosol]
   Genes: ND

406. TCE0797_I
   D-Alanine [extracellular space] <=> D-Alanine [cytosol]
   Genes: ND

407. TCE0797_L
   D-Alanine [extracellular space] <=> D-Alanine [cytosol]
   Genes: ND

408. TCE0797_X
   D-Alanine [extracellular space] <=> D-Alanine [cytosol]
   Genes: ND

409. TCE0825_I
   Peptidyl-L-lysine [extracellular space] <=> Peptidyl-L-lysine [cytosol]
   Genes: ND

410. TCE0825_X
   Peptidyl-L-lysine [extracellular space] <=> Peptidyl-L-lysine [cytosol]
   Genes: ND

411. TCE1117_I
   L-Aspartate [extracellular space] <=> L-Aspartate [cytosol]
   Genes: ND

412. TCE1117_L
   L-Aspartate [extracellular space] <=> L-Aspartate [cytosol]
   Genes: ND

413. TCM0075_I
   L-Aspartate [cytosol] + 3-Sulfino-L-alanine [mitochondrion] <=> 3-Sulfino-L-alanine [cytosol] + L-Aspartate [mitochondrion]
   Genes: ND

414. TCM5095_I
   L-Glutamate [cytosol] + L-Aspartate [mitochondrion] <=> L-Aspartate [cytosol] + L-Glutamate [mitochondrion]
   Genes: ND

415. TCM1284_I
   L-Glutamate [cytosol] <=> L-Glutamate [mitochondrion]
   Genes: ND

416. TCE1117_X
   L-Aspartate [extracellular space] <=> L-Aspartate [cytosol]
   Genes: ND

417. TCM0075_X
   L-Aspartate [cytosol] + 3-Sulfino-L-alanine [mitochondrion] <=> 3-Sulfino-L-alanine [cytosol] + L-Aspartate [mitochondrion]
   Genes: ND

418. TCM5095_X
   L-Glutamate [cytosol] + L-Aspartate [mitochondrion] <=> L-Aspartate [cytosol] + L-Glutamate [mitochondrion]
   Genes: ND

419. TCM1284_X
   L-Glutamate [cytosol] <=> L-Glutamate [mitochondrion]
   Genes: ND

420. TCE1122_I
   L-Glutamine [extracellular space] <=> L-Glutamine [cytosol]
   Genes: ND

421. TCE1122_L
   L-Glutamine [extracellular space] <=> L-Glutamine [cytosol]
   Genes: ND

422. TCM0141_I
   L-Glutamine [cytosol] => L-Glutamine [mitochondrion]
   Genes: ND

423. TCE1122_X
   L-Glutamine [extracellular space] <=> L-Glutamine [cytosol]
   Genes: ND

424. TCM0141_X
   L-Glutamine [cytosol] => L-Glutamine [mitochondrion]
   Genes: ND

425. TCE1124_I
   D-Sorbitol [extracellular space] <=> D-Sorbitol [cytosol]
   Genes: ND

426. TCE1124_L
   D-Sorbitol [extracellular space] <=> D-Sorbitol [cytosol]
   Genes: ND

427. TCE1124_X
   D-Sorbitol [extracellular space] <=> D-Sorbitol [cytosol]
   Genes: ND

428. TCE1130_I
   Melibiose [extracellular space] <=> Melibiose [cytosol]
   Genes: ND

429. TCE1130_L
   Melibiose [extracellular space] => Melibiose [cytosol]
   Genes: ND

430. TCE1130_X
   Melibiose [extracellular space] => Melibiose [cytosol]
   Genes: ND

431. TCE1132_I
   ATP [cytosol] + H2O [cytosol] => ADP [cytosol] + Phosphate [cytosol] + H+ [extracellular space]
   Genes: ND

432. TCE1132_X
   ATP [cytosol] + H2O [cytosol] => ADP [cytosol] + Phosphate [cytosol] + H+ [extracellular space]
   Genes: ND

433. TCE1133_I
   Adenosine 3',5'-bisphosphate [extracellular space] <=> Adenosine 3',5'-bisphosphate [cytosol]
   Genes: ND

434. TCE1133_L
   Adenosine 3',5'-bisphosphate [extracellular space] <=> Adenosine 3',5'-bisphosphate [cytosol]
   Genes: ND

435. TCE1133_X
   Adenosine 3',5'-bisphosphate [extracellular space] <=> Adenosine 3',5'-bisphosphate [cytosol]
   Genes: ND

436. TCE1137_I
   L-Serine [extracellular space] <=> L-Serine [cytosol]
   Genes: ND

437. TCE1137_L
   L-Serine [extracellular space] <=> L-Serine [cytosol]
   Genes: ND

438. TCM1085_I
   L-Serine [cytosol] <=> L-Serine [mitochondrion]
   Genes: ND

439. TCE1137_X
   L-Serine [extracellular space] <=> L-Serine [cytosol]
   Genes: ND

440. TCM1085_X
   L-Serine [cytosol] <=> L-Serine [mitochondrion]
   Genes: ND

441. TCE1143_I
   potassium [extracellular space] <=> potassium [cytosol]
   Genes: ND

442. TCE1143_L
   potassium [extracellular space] <=> potassium [cytosol]
   Genes: ND

443. TCE1143_X
   potassium [extracellular space] <=> potassium [cytosol]
   Genes: ND

444. TCE1148_L
   Oxidized glutathione [extracellular space] => Oxidized glutathione [cytosol]
   Genes: ND

445. TCE5402_I
   ATP [cytosol] + H2O [cytosol] + Oxidized glutathione [cytosol] => ADP [cytosol] + H+ [cytosol] + Phosphate [cytosol] + Oxidized glutathione [extracellular space]
   Genes: ND

446. TCE1148_I
   Oxidized glutathione [extracellular space] => Oxidized glutathione [cytosol]
   Genes: ND

447. TCE1148_X
   Oxidized glutathione [extracellular space] => Oxidized glutathione [cytosol]
   Genes: ND

448. TCE5402_X
   ATP [cytosol] + H2O [cytosol] + Oxidized glutathione [cytosol] => ADP [cytosol] + H+ [cytosol] + Phosphate [cytosol] + Oxidized glutathione [extracellular space]
   Genes: ND

449. TCE1150_I
   Peptide [extracellular space] <=> Peptide [cytosol]
   Genes: ND

450. TCE1150_X
   Peptide [extracellular space] => Peptide [cytosol]
   Genes: ND

451. TCE1154_I
   Citrate [extracellular space] <=> Citrate [cytosol]
   Genes: ND

452. TCE1154_L
   Citrate [extracellular space] <=> Citrate [cytosol]
   Genes: ND

453. TCE1154_X
   Citrate [extracellular space] <=> Citrate [cytosol]
   Genes: ND

454. TCE1156_I
   Sucrose [extracellular space] <=> Sucrose [cytosol]
   Genes: ND

455. TCE1156_L
   Sucrose [extracellular space] => Sucrose [cytosol]
   Genes: ND

456. TCE1156_X
   Sucrose [extracellular space] => Sucrose [cytosol]
   Genes: ND

457. TCE1157_I
   dTTP [extracellular space] <=> dTTP [cytosol]
   Genes: ND

458. TCE1157_L
   dTTP [extracellular space] <=> dTTP [cytosol]
   Genes: ND

459. TCM0080_I
   ATP [mitochondrion] + dTTP [cytosol] => ATP [cytosol] + dTTP [mitochondrion]
   Genes: ND

460. TCM0092_I
   ADP [mitochondrion] + dTTP [cytosol] => ADP [cytosol] + dTTP [mitochondrion]
   Genes: ND

461. TCM0116_I
   dTTP [cytosol] + dGDP [mitochondrion] => dGDP [cytosol] + dTTP [mitochondrion]
   Genes: ND

462. TCM0066_I
   dGDP [cytosol] + dADP [mitochondrion] => dADP [cytosol] + dGDP [mitochondrion]
   Genes: ND

463. TCM0079_I
   ATP [mitochondrion] + dADP [cytosol] => ATP [cytosol] + dADP [mitochondrion]
   Genes: ND

464. TCM0097_I
   dUTP [cytosol] + dADP [mitochondrion] => dADP [cytosol] + dUTP [mitochondrion]
   Genes: ND

465. TCM0081_I
   dADP [cytosol] + dTDP [mitochondrion] => dTDP [cytosol] + dADP [mitochondrion]
   Genes: ND

466. TCM0121_I
   dCDP [cytosol] + dADP [mitochondrion] => dADP [cytosol] + dCDP [mitochondrion]
   Genes: ND

467. TCM0101_I
   dADP [cytosol] + dUDP [mitochondrion] => dUDP [cytosol] + dADP [mitochondrion]
   Genes: ND

468. TCM0130_I
   dATP [cytosol] + dADP [mitochondrion] => dADP [cytosol] + dATP [mitochondrion]
   Genes: ND

469. TCM0171_I
   dADP [cytosol] + dGDP [mitochondrion] => dGDP [cytosol] + dADP [mitochondrion]
   Genes: ND

470. TCM0167_I
   dTTP [cytosol] + dADP [mitochondrion] => dADP [cytosol] + dTTP [mitochondrion]
   Genes: ND

471. TCM0215_I
   ADP [mitochondrion] + dADP [cytosol] => ADP [cytosol] + dADP [mitochondrion]
   Genes: ND

472. TCM0175_I
   dUDP [cytosol] + dADP [mitochondrion] => dADP [cytosol] + dUDP [mitochondrion]
   Genes: ND

473. TCM0222_I
   dADP [cytosol] + dCDP [mitochondrion] => dCDP [cytosol] + dADP [mitochondrion]
   Genes: ND

474. TCM0198_I
   dCTP [cytosol] + dADP [mitochondrion] => dADP [cytosol] + dCTP [mitochondrion]
   Genes: ND

475. TCM0204_I
   dGTP [cytosol] + dADP [mitochondrion] => dADP [cytosol] + dGTP [mitochondrion]
   Genes: ND

476. TCM0206_I
   dTDP [cytosol] + dADP [mitochondrion] => dADP [cytosol] + dTDP [mitochondrion]
   Genes: ND

477. TCM0070_I
   dGTP [cytosol] + dTDP [mitochondrion] => dTDP [cytosol] + dGTP [mitochondrion]
   Genes: ND

478. TCM0088_I
   ADP [mitochondrion] + dTDP [cytosol] => ADP [cytosol] + dTDP [mitochondrion]
   Genes: ND

479. TCM0082_I
   dUTP [cytosol] + dTDP [mitochondrion] => dTDP [cytosol] + dUTP [mitochondrion]
   Genes: ND

480. TCM0105_I
   dTDP [cytosol] + dGDP [mitochondrion] => dGDP [cytosol] + dTDP [mitochondrion]
   Genes: ND

481. TCM0099_I
   dGDP [cytosol] + dCDP [mitochondrion] => dCDP [cytosol] + dGDP [mitochondrion]
   Genes: ND

482. TCM0083_I
   dCDP [cytosol] + dGDP [mitochondrion] => dGDP [cytosol] + dCDP [mitochondrion]
   Genes: ND

483. TCM0125_I
   dUDP [cytosol] + dCDP [mitochondrion] => dCDP [cytosol] + dUDP [mitochondrion]
   Genes: ND

484. TCM0091_I
   ATP [mitochondrion] + dCDP [cytosol] => ATP [cytosol] + dCDP [mitochondrion]
   Genes: ND

485. TCM0127_I
   dGTP [cytosol] + dCDP [mitochondrion] => dCDP [cytosol] + dGTP [mitochondrion]
   Genes: ND

486. TCM0110_I
   dCDP [cytosol] + dUDP [mitochondrion] => dUDP [cytosol] + dCDP [mitochondrion]
   Genes: ND

487. TCM0150_I
   dUTP [cytosol] + dCDP [mitochondrion] => dCDP [cytosol] + dUTP [mitochondrion]
   Genes: ND

488. TCM0128_I
   dCDP [cytosol] + dTDP [mitochondrion] => dTDP [cytosol] + dCDP [mitochondrion]
   Genes: ND

489. TCM0153_I
   dTTP [cytosol] + dCDP [mitochondrion] => dCDP [cytosol] + dTTP [mitochondrion]
   Genes: ND

490. TCM0161_I
   ADP [mitochondrion] + dCDP [cytosol] => ADP [cytosol] + dCDP [mitochondrion]
   Genes: ND

491. TCM0163_I
   dTDP [cytosol] + dCDP [mitochondrion] => dCDP [cytosol] + dTDP [mitochondrion]
   Genes: ND

492. TCM0156_I
   dUDP [cytosol] + dTDP [mitochondrion] => dTDP [cytosol] + dUDP [mitochondrion]
   Genes: ND

493. TCM0148_I
   ATP [mitochondrion] + dTDP [cytosol] => ATP [cytosol] + dTDP [mitochondrion]
   Genes: ND

494. TCM0160_I
   dTTP [cytosol] + dTDP [mitochondrion] => dTDP [cytosol] + dTTP [mitochondrion]
   Genes: ND

495. TCM0208_I
   dTDP [cytosol] + dUDP [mitochondrion] => dUDP [cytosol] + dTDP [mitochondrion]
   Genes: ND

496. TCM0172_I
   dGDP [cytosol] + dTDP [mitochondrion] => dTDP [cytosol] + dGDP [mitochondrion]
   Genes: ND

497. TCM0076_I
   dUDP [cytosol] + dGDP [mitochondrion] => dGDP [cytosol] + dUDP [mitochondrion]
   Genes: ND

498. TCM0114_I
   dGDP [cytosol] + dUDP [mitochondrion] => dUDP [cytosol] + dGDP [mitochondrion]
   Genes: ND

499. TCM0098_I
   dGTP [cytosol] + dGDP [mitochondrion] => dGDP [cytosol] + dGTP [mitochondrion]
   Genes: ND

500. TCM0140_I
   ATP [mitochondrion] + dGDP [cytosol] => ATP [cytosol] + dGDP [mitochondrion]
   Genes: ND

501. TCM0188_I
   dCTP [cytosol] + dGDP [mitochondrion] => dGDP [cytosol] + dCTP [mitochondrion]
   Genes: ND

502. TCM0218_I
   dATP [cytosol] + dGDP [mitochondrion] => dGDP [cytosol] + dATP [mitochondrion]
   Genes: ND

503. TCM0221_I
   dUTP [cytosol] + dGDP [mitochondrion] => dGDP [cytosol] + dUTP [mitochondrion]
   Genes: ND

504. TCM0087_I
   ADP [mitochondrion] + dUDP [cytosol] => ADP [cytosol] + dUDP [mitochondrion]
   Genes: ND

505. TCM0131_I
   dTTP [cytosol] + dUDP [mitochondrion] => dUDP [cytosol] + dTTP [mitochondrion]
   Genes: ND

506. TCM0187_I
   ATP [mitochondrion] + dUDP [cytosol] => ATP [cytosol] + dUDP [mitochondrion]
   Genes: ND

507. TCM0137_I
   dCTP [cytosol] + dUDP [mitochondrion] => dUDP [cytosol] + dCTP [mitochondrion]
   Genes: ND

508. TCM0154_I
   dUTP [cytosol] + dUDP [mitochondrion] => dUDP [cytosol] + dUTP [mitochondrion]
   Genes: ND

509. TCM0199_I
   dATP [cytosol] + dUDP [mitochondrion] => dUDP [cytosol] + dATP [mitochondrion]
   Genes: ND

510. TCM0200_I
   dGTP [cytosol] + dUDP [mitochondrion] => dUDP [cytosol] + dGTP [mitochondrion]
   Genes: ND

511. TCM0219_I
   dATP [cytosol] + dTDP [mitochondrion] => dTDP [cytosol] + dATP [mitochondrion]
   Genes: ND

512. TCM0184_I
   dCTP [cytosol] + dCDP [mitochondrion] => dCDP [cytosol] + dCTP [mitochondrion]
   Genes: ND

513. TCM0220_I
   dATP [cytosol] + dCDP [mitochondrion] => dCDP [cytosol] + dATP [mitochondrion]
   Genes: ND

514. TCE1157_X
   dTTP [extracellular space] <=> dTTP [cytosol]
   Genes: ND

515. TCM0080_X
   ATP [mitochondrion] + dTTP [cytosol] => ATP [cytosol] + dTTP [mitochondrion]
   Genes: ND

516. TCM0092_X
   ADP [mitochondrion] + dTTP [cytosol] => ADP [cytosol] + dTTP [mitochondrion]
   Genes: ND

517. TCM0116_X
   dTTP [cytosol] + dGDP [mitochondrion] => dGDP [cytosol] + dTTP [mitochondrion]
   Genes: ND

518. TCM0066_X
   dGDP [cytosol] + dADP [mitochondrion] => dADP [cytosol] + dGDP [mitochondrion]
   Genes: ND

519. TCM0079_X
   ATP [mitochondrion] + dADP [cytosol] => ATP [cytosol] + dADP [mitochondrion]
   Genes: ND

520. TCM0097_X
   dUTP [cytosol] + dADP [mitochondrion] => dADP [cytosol] + dUTP [mitochondrion]
   Genes: ND

521. TCM0081_X
   dADP [cytosol] + dTDP [mitochondrion] => dTDP [cytosol] + dADP [mitochondrion]
   Genes: ND

522. TCM0121_X
   dCDP [cytosol] + dADP [mitochondrion] => dADP [cytosol] + dCDP [mitochondrion]
   Genes: ND

523. TCM0101_X
   dADP [cytosol] + dUDP [mitochondrion] => dUDP [cytosol] + dADP [mitochondrion]
   Genes: ND

524. TCM0130_X
   dATP [cytosol] + dADP [mitochondrion] => dADP [cytosol] + dATP [mitochondrion]
   Genes: ND

525. TCM0171_X
   dADP [cytosol] + dGDP [mitochondrion] => dGDP [cytosol] + dADP [mitochondrion]
   Genes: ND

526. TCM0167_X
   dTTP [cytosol] + dADP [mitochondrion] => dADP [cytosol] + dTTP [mitochondrion]
   Genes: ND

527. TCM0215_X
   ADP [mitochondrion] + dADP [cytosol] => ADP [cytosol] + dADP [mitochondrion]
   Genes: ND

528. TCM0175_X
   dUDP [cytosol] + dADP [mitochondrion] => dADP [cytosol] + dUDP [mitochondrion]
   Genes: ND

529. TCM0222_X
   dADP [cytosol] + dCDP [mitochondrion] => dCDP [cytosol] + dADP [mitochondrion]
   Genes: ND

530. TCM0198_X
   dCTP [cytosol] + dADP [mitochondrion] => dADP [cytosol] + dCTP [mitochondrion]
   Genes: ND

531. TCM0204_X
   dGTP [cytosol] + dADP [mitochondrion] => dADP [cytosol] + dGTP [mitochondrion]
   Genes: ND

532. TCM0206_X
   dTDP [cytosol] + dADP [mitochondrion] => dADP [cytosol] + dTDP [mitochondrion]
   Genes: ND

533. TCM0070_X
   dGTP [cytosol] + dTDP [mitochondrion] => dTDP [cytosol] + dGTP [mitochondrion]
   Genes: ND

534. TCM0088_X
   ADP [mitochondrion] + dTDP [cytosol] => ADP [cytosol] + dTDP [mitochondrion]
   Genes: ND

535. TCM0082_X
   dUTP [cytosol] + dTDP [mitochondrion] => dTDP [cytosol] + dUTP [mitochondrion]
   Genes: ND

536. TCM0105_X
   dTDP [cytosol] + dGDP [mitochondrion] => dGDP [cytosol] + dTDP [mitochondrion]
   Genes: ND

537. TCM0099_X
   dGDP [cytosol] + dCDP [mitochondrion] => dCDP [cytosol] + dGDP [mitochondrion]
   Genes: ND

538. TCM0083_X
   dCDP [cytosol] + dGDP [mitochondrion] => dGDP [cytosol] + dCDP [mitochondrion]
   Genes: ND

539. TCM0125_X
   dUDP [cytosol] + dCDP [mitochondrion] => dCDP [cytosol] + dUDP [mitochondrion]
   Genes: ND

540. TCM0091_X
   ATP [mitochondrion] + dCDP [cytosol] => ATP [cytosol] + dCDP [mitochondrion]
   Genes: ND

541. TCM0127_X
   dGTP [cytosol] + dCDP [mitochondrion] => dCDP [cytosol] + dGTP [mitochondrion]
   Genes: ND

542. TCM0110_X
   dCDP [cytosol] + dUDP [mitochondrion] => dUDP [cytosol] + dCDP [mitochondrion]
   Genes: ND

543. TCM0150_X
   dUTP [cytosol] + dCDP [mitochondrion] => dCDP [cytosol] + dUTP [mitochondrion]
   Genes: ND

544. TCM0128_X
   dCDP [cytosol] + dTDP [mitochondrion] => dTDP [cytosol] + dCDP [mitochondrion]
   Genes: ND

545. TCM0153_X
   dTTP [cytosol] + dCDP [mitochondrion] => dCDP [cytosol] + dTTP [mitochondrion]
   Genes: ND

546. TCM0161_X
   ADP [mitochondrion] + dCDP [cytosol] => ADP [cytosol] + dCDP [mitochondrion]
   Genes: ND

547. TCM0163_X
   dTDP [cytosol] + dCDP [mitochondrion] => dCDP [cytosol] + dTDP [mitochondrion]
   Genes: ND

548. TCM0156_X
   dUDP [cytosol] + dTDP [mitochondrion] => dTDP [cytosol] + dUDP [mitochondrion]
   Genes: ND

549. TCM0148_X
   ATP [mitochondrion] + dTDP [cytosol] => ATP [cytosol] + dTDP [mitochondrion]
   Genes: ND

550. TCM0160_X
   dTTP [cytosol] + dTDP [mitochondrion] => dTDP [cytosol] + dTTP [mitochondrion]
   Genes: ND

551. TCM0208_X
   dTDP [cytosol] + dUDP [mitochondrion] => dUDP [cytosol] + dTDP [mitochondrion]
   Genes: ND

552. TCM0172_X
   dGDP [cytosol] + dTDP [mitochondrion] => dTDP [cytosol] + dGDP [mitochondrion]
   Genes: ND

553. TCM0076_X
   dUDP [cytosol] + dGDP [mitochondrion] => dGDP [cytosol] + dUDP [mitochondrion]
   Genes: ND

554. TCM0114_X
   dGDP [cytosol] + dUDP [mitochondrion] => dUDP [cytosol] + dGDP [mitochondrion]
   Genes: ND

555. TCM0098_X
   dGTP [cytosol] + dGDP [mitochondrion] => dGDP [cytosol] + dGTP [mitochondrion]
   Genes: ND

556. TCM0140_X
   ATP [mitochondrion] + dGDP [cytosol] => ATP [cytosol] + dGDP [mitochondrion]
   Genes: ND

557. TCM0188_X
   dCTP [cytosol] + dGDP [mitochondrion] => dGDP [cytosol] + dCTP [mitochondrion]
   Genes: ND

558. TCM0218_X
   dATP [cytosol] + dGDP [mitochondrion] => dGDP [cytosol] + dATP [mitochondrion]
   Genes: ND

559. TCM0221_X
   dUTP [cytosol] + dGDP [mitochondrion] => dGDP [cytosol] + dUTP [mitochondrion]
   Genes: ND

560. TCM0087_X
   ADP [mitochondrion] + dUDP [cytosol] => ADP [cytosol] + dUDP [mitochondrion]
   Genes: ND

561. TCM0131_X
   dTTP [cytosol] + dUDP [mitochondrion] => dUDP [cytosol] + dTTP [mitochondrion]
   Genes: ND

562. TCM0187_X
   ATP [mitochondrion] + dUDP [cytosol] => ATP [cytosol] + dUDP [mitochondrion]
   Genes: ND

563. TCM0137_X
   dCTP [cytosol] + dUDP [mitochondrion] => dUDP [cytosol] + dCTP [mitochondrion]
   Genes: ND

564. TCM0154_X
   dUTP [cytosol] + dUDP [mitochondrion] => dUDP [cytosol] + dUTP [mitochondrion]
   Genes: ND

565. TCM0199_X
   dATP [cytosol] + dUDP [mitochondrion] => dUDP [cytosol] + dATP [mitochondrion]
   Genes: ND

566. TCM0200_X
   dGTP [cytosol] + dUDP [mitochondrion] => dUDP [cytosol] + dGTP [mitochondrion]
   Genes: ND

567. TCM0219_X
   dATP [cytosol] + dTDP [mitochondrion] => dTDP [cytosol] + dATP [mitochondrion]
   Genes: ND

568. TCM0184_X
   dCTP [cytosol] + dCDP [mitochondrion] => dCDP [cytosol] + dCTP [mitochondrion]
   Genes: ND

569. TCM0220_X
   dATP [cytosol] + dCDP [mitochondrion] => dCDP [cytosol] + dATP [mitochondrion]
   Genes: ND

570. TCE1158_I
   NMN [extracellular space] <=> NMN [cytosol]
   Genes: ND

571. TCE1158_L
   NMN [extracellular space] => NMN [cytosol]
   Genes: ND

572. TCE1158_X
   NMN [extracellular space] => NMN [cytosol]
   Genes: ND

573. TCE1164_I
   L-Glutamate [extracellular space] <=> L-Glutamate [cytosol]
   Genes: ND

574. TCE1164_L
   L-Glutamate [extracellular space] <=> L-Glutamate [cytosol]
   Genes: ND

575. TCE1164_X
   L-Glutamate [extracellular space] <=> L-Glutamate [cytosol]
   Genes: ND

576. TCE1169_I
   (R)-Pantothenate [extracellular space] <=> (R)-Pantothenate [cytosol]
   Genes: ND

577. TCE1169_L
   (R)-Pantothenate [extracellular space] <=> (R)-Pantothenate [cytosol]
   Genes: ND

578. TCE1169_X
   (R)-Pantothenate [extracellular space] <=> (R)-Pantothenate [cytosol]
   Genes: ND

579. TCE1179_I
   L-Arabinitol [extracellular space] <=> L-Arabinitol [cytosol]
   Genes: ND

580. TCE1179_L
   L-Arabinitol [extracellular space] <=> L-Arabinitol [cytosol]
   Genes: ND

581. TCE1179_X
   L-Arabinitol [extracellular space] <=> L-Arabinitol [cytosol]
   Genes: ND

582. TCE1182_I
   Phosphate [extracellular space] <=> Phosphate [cytosol]
   Genes: ND

583. TCE1182_L
   Phosphate [extracellular space] <=> Phosphate [cytosol]
   Genes: ND

584. TCE1182_X
   Phosphate [extracellular space] <=> Phosphate [cytosol]
   Genes: ND

585. TCE1184_I
   L-Lysine [extracellular space] <=> L-Lysine [cytosol]
   Genes: ND

586. TCE1184_L
   L-Lysine [extracellular space] <=> L-Lysine [cytosol]
   Genes: ND

587. TCM0089_I
   L-Lysine [cytosol] <=> L-Lysine [mitochondrion]
   Genes: ND

588. TCE1184_X
   L-Lysine [extracellular space] <=> L-Lysine [cytosol]
   Genes: ND

589. TCM0089_X
   L-Lysine [cytosol] <=> L-Lysine [mitochondrion]
   Genes: ND

590. TCE1185_I
   Xanthine [extracellular space] <=> Xanthine [cytosol]
   Genes: ND

591. TCE1185_L
   Xanthine [extracellular space] <=> Xanthine [cytosol]
   Genes: ND

592. TCE1185_X
   Xanthine [extracellular space] <=> Xanthine [cytosol]
   Genes: ND

593. TCE1189_I
   L-Histidine [extracellular space] <=> L-Histidine [cytosol]
   Genes: ND

594. TCE1189_L
   L-Histidine [extracellular space] <=> L-Histidine [cytosol]
   Genes: ND

595. TCM1054_I
   L-Histidine [mitochondrion] <=> L-Histidine [cytosol]
   Genes: ND

596. TCE1189_X
   L-Histidine [extracellular space] <=> L-Histidine [cytosol]
   Genes: ND

597. TCM1054_X
   L-Histidine [mitochondrion] <=> L-Histidine [cytosol]
   Genes: ND

598. TCE1194_I
   L-Threonine [extracellular space] <=> L-Threonine [cytosol]
   Genes: ND

599. TCE1194_L
   L-Threonine [extracellular space] <=> L-Threonine [cytosol]
   Genes: ND

600. TCM1089_I
   L-Threonine [cytosol] <=> L-Threonine [mitochondrion]
   Genes: ND

601. TCE1194_X
   L-Threonine [extracellular space] <=> L-Threonine [cytosol]
   Genes: ND

602. TCM1089_X
   L-Threonine [cytosol] <=> L-Threonine [mitochondrion]
   Genes: ND

603. TCE1197_I
   Ornithine [extracellular space] <=> Ornithine [cytosol]
   Genes: ND

604. TCE1197_L
   Ornithine [extracellular space] <=> Ornithine [cytosol]
   Genes: ND

605. TCM1274_I
   Ornithine [mitochondrion] <=> Ornithine [cytosol]
   Genes: ND

606. TCE1197_X
   Ornithine [extracellular space] <=> Ornithine [cytosol]
   Genes: ND

607. TCM1274_X
   Ornithine [mitochondrion] <=> Ornithine [cytosol]
   Genes: ND

608. TCE1202_I
   Formate [extracellular space] <=> Formate [cytosol]
   Genes: ND

609. TCE1202_L
   Formate [extracellular space] <=> Formate [cytosol]
   Genes: ND

610. TCM0064_I
   Formate [mitochondrion] <=> Formate [cytosol]
   Genes: ND

611. TCE1202_X
   Formate [extracellular space] <=> Formate [cytosol]
   Genes: ND

612. TCM0064_X
   Formate [mitochondrion] <=> Formate [cytosol]
   Genes: ND

613. TCE1204_I
   Glycolaldehyde [extracellular space] <=> Glycolaldehyde [cytosol]
   Genes: ND

614. TCE1204_L
   Glycolaldehyde [extracellular space] <=> Glycolaldehyde [cytosol]
   Genes: ND

615. TCM1062_I
   Glycolaldehyde [cytosol] <=> Glycolaldehyde [mitochondrion]
   Genes: ND

616. TCE1204_X
   Glycolaldehyde [extracellular space] <=> Glycolaldehyde [cytosol]
   Genes: ND

617. TCM1062_X
   Glycolaldehyde [cytosol] <=> Glycolaldehyde [mitochondrion]
   Genes: ND

618. TCE1206_I
   D-Glucosamine 6-phosphate [extracellular space] <=> D-Glucosamine 6-phosphate [cytosol]
   Genes: ND

619. TCE1206_L
   D-Glucosamine 6-phosphate [extracellular space] <=> D-Glucosamine 6-phosphate [cytosol]
   Genes: ND

620. TCE1206_X
   D-Glucosamine 6-phosphate [extracellular space] <=> D-Glucosamine 6-phosphate [cytosol]
   Genes: ND

621. TCE1208_I
   L-Arginine [extracellular space] <=> L-Arginine [cytosol]
   Genes: ND

622. TCE1208_L
   L-Arginine [extracellular space] <=> L-Arginine [cytosol]
   Genes: ND

623. TCM0094_I
   L-Arginine [cytosol] <=> L-Arginine [mitochondrion]
   Genes: ND

624. TCE1208_X
   L-Arginine [extracellular space] <=> L-Arginine [cytosol]
   Genes: ND

625. TCM0094_X
   L-Arginine [cytosol] <=> L-Arginine [mitochondrion]
   Genes: ND

626. TCE1211_I
   L-Asparagine [extracellular space] <=> L-Asparagine [cytosol]
   Genes: ND

627. TCE1211_L
   L-Asparagine [extracellular space] <=> L-Asparagine [cytosol]
   Genes: ND

628. TCM1070_I
   L-Asparagine [cytosol] <=> L-Asparagine [mitochondrion]
   Genes: ND

629. TCE1211_X
   L-Asparagine [extracellular space] <=> L-Asparagine [cytosol]
   Genes: ND

630. TCM1070_X
   L-Asparagine [cytosol] <=> L-Asparagine [mitochondrion]
   Genes: ND

631. TCE1297_I
   L-Alanine [extracellular space] <=> L-Alanine [cytosol]
   Genes: ND

632. TCE1297_L
   L-Alanine [extracellular space] <=> L-Alanine [cytosol]
   Genes: ND

633. TCM5030_I
   L-Alanine [cytosol] => L-Alanine [mitochondrion]
   Genes: ND

634. TCE1297_X
   L-Alanine [extracellular space] <=> L-Alanine [cytosol]
   Genes: ND

635. TCM5030_X
   L-Alanine [cytosol] => L-Alanine [mitochondrion]
   Genes: ND

636. TCE1298_I
   D-Xylose [extracellular space] <=> D-Xylose [cytosol]
   Genes: ND

637. TCE1298_L
   D-Xylose [extracellular space] <=> D-Xylose [cytosol]
   Genes: ND

638. TCE1298_X
   D-Xylose [extracellular space] <=> D-Xylose [cytosol]
   Genes: ND

639. TCE1300_I
   Ethanol [extracellular space] <=> Ethanol [cytosol]
   Genes: ND

640. TCE1300_L
   Ethanol [extracellular space] <=> Ethanol [cytosol]
   Genes: ND

641. TCE1300_X
   Ethanol [extracellular space] <=> Ethanol [cytosol]
   Genes: ND

642. TCE1301_I
   O2 [extracellular space] <=> O2 [cytosol]
   Genes: ND

643. TCE1301_X
   O2 [extracellular space] <=> O2 [cytosol]
   Genes: ND

644. TCE1302_I
   Acetaldehyde [extracellular space] <=> Acetaldehyde [cytosol]
   Genes: ND

645. TCE1302_L
   Acetaldehyde [extracellular space] <=> Acetaldehyde [cytosol]
   Genes: ND

646. TCM0073_I
   Acetaldehyde [mitochondrion] <=> Acetaldehyde [cytosol]
   Genes: ND

647. TCE1302_X
   Acetaldehyde [extracellular space] <=> Acetaldehyde [cytosol]
   Genes: ND

648. TCM0073_X
   Acetaldehyde [mitochondrion] <=> Acetaldehyde [cytosol]
   Genes: ND

649. TCE1303_I
   L-Proline [extracellular space] <=> L-Proline [cytosol]
   Genes: ND

650. TCE1303_L
   L-Proline [extracellular space] <=> L-Proline [cytosol]
   Genes: ND

651. TCM1291_I
   L-Proline [cytosol] <=> L-Proline [mitochondrion]
   Genes: ND

652. TCE1303_X
   L-Proline [extracellular space] <=> L-Proline [cytosol]
   Genes: ND

653. TCM1291_X
   L-Proline [cytosol] <=> L-Proline [mitochondrion]
   Genes: ND

654. TCE1305_I
   Xylitol [extracellular space] <=> Xylitol [cytosol]
   Genes: ND